A KEGG organism pathway
Organism: Cruoricaptor ignavus (Prokaryotes > Bacteria > Bacteroidota > Cruoricaptor)
Derived from the reference map by orthology, which does not show that the pathway is active here.
Only part of this genome's gene assignments is listed here.

Reaction sequence 1:
1. Oxaloacetate + Acetyl-CoA => Citrate. Citrate + CoA <=> Acetyl-CoA + H2O + Oxaloacetate (R00351, EC 2.3.3.1). Catalysed by citrate synthase: IMZ16_05155.
2. Citrate => Isocitrate. Citrate <=> cis-Aconitate + H2O (R01325, EC 4.2.1.3). Catalysed by aconitate hydratase: IMZ16_05750. Then: Isocitrate <=> cis-Aconitate + H2O (R01900, EC 4.2.1.3). Catalysed by aconitate hydratase: IMZ16_05750. Alternatively: Citrate <=> Isocitrate (R01324, EC 4.2.1.3). Catalysed by aconitate hydratase: IMZ16_05750.
3. Isocitrate => 2-Oxoglutarate. Isocitrate + NADP+ <=> Oxalosuccinate + NADPH + H+ (R01899, EC 1.1.1.42). Catalysed by isocitrate dehydrogenase: IMZ16_01460. Then: Oxalosuccinate <=> 2-Oxoglutarate + CO2 (R00268, EC 1.1.1.42). Catalysed by isocitrate dehydrogenase: IMZ16_01460. Alternatively: Isocitrate + NADP+ <=> 2-Oxoglutarate + CO2 + NADPH + H+ (R00267, EC 1.1.1.42). Catalysed by isocitrate dehydrogenase: IMZ16_01460.

Further reactions:
3-Methyl-2-oxobutanoic acid <=> L-Valine. L-Valine + 2-Oxoglutarate <=> 3-Methyl-2-oxobutanoic acid + L-Glutamate (R01214, EC 2.6.1.42). Catalysed by branched-chain amino acid aminotransferase: IMZ16_00880.
(S)-3-Methyl-2-oxopentanoic acid <=> L-Isoleucine. L-Isoleucine + 2-Oxoglutarate <=> (S)-3-Methyl-2-oxopentanoic acid + L-Glutamate (R02199, EC 2.6.1.42). Catalysed by branched-chain amino acid aminotransferase: IMZ16_00880.
N-Acetyl-L-glutamate 5-semialdehyde => N-Acetylornithine. N-Acetylornithine + 2-Oxoglutarate <=> N-Acetyl-L-glutamate 5-semialdehyde + L-Glutamate (R02283, EC 2.6.1.11). Catalysed by acetylornithine/N-succinyldiaminopimelate aminotransferase: IMZ16_08895.
L-Aspartate => 4-Phospho-L-aspartate. ATP + L-Aspartate <=> ADP + 4-Phospho-L-aspartate (R00480, EC 2.7.2.4). Catalysed by aspartate kinase: IMZ16_03620.
4-Phospho-L-aspartate => L-Aspartate 4-semialdehyde. L-Aspartate 4-semialdehyde + Orthophosphate + NADP+ <=> 4-Phospho-L-aspartate + NADPH + H+ (R02291, EC 1.2.1.11). Catalysed by aspartate-semialdehyde dehydrogenase: IMZ16_07205.
Links 2-Oxoglutarate + L-Phenylalanine and L-Glutamate + Phenylpyruvate. L-Phenylalanine + 2-Oxoglutarate <=> Phenylpyruvate + L-Glutamate (R00694, EC 2.6.1.1). Catalysed by aspartate aminotransferase: IMZ16_04420.
Links 2-Oxoglutarate + L-Tyrosine and L-Glutamate + 3-(4-Hydroxyphenyl)pyruvate. L-Tyrosine + 2-Oxoglutarate <=> 3-(4-Hydroxyphenyl)pyruvate + L-Glutamate (R00734, EC 2.6.1.1). Catalysed by aspartate aminotransferase: IMZ16_04420.
2-Oxoglutarate => Succinyl-CoA. 2-Oxoglutarate + CoA + NAD+ <=> Succinyl-CoA + CO2 + NADH + H+ (R08549, EC 1.2.1.105). Catalysed by 2-oxoglutarate dehydrogenase E1 component: IMZ16_00300; dihydrolipoyl dehydrogenase: lpdA (IMZ16_01315), lpdA (IMZ16_02495); 2-oxoglutarate dehydrogenase E2 component (dihydrolipoamide succinyltransferase): odhB (IMZ16_00305), IMZ16_02040.
2-Oxoadipate => Glutaryl-CoA. 2-Oxoadipate + CoA + NAD+ <=> Glutaryl-CoA + CO2 + NADH + H+ (R01933, EC 1.2.1.-). Catalysed by dihydrolipoyl dehydrogenase: lpdA; 2-oxoglutarate dehydrogenase E2 component (dihydrolipoamide succinyltransferase): odhB, IMZ16_02040.
Pyruvate => Acetyl-CoA. Pyruvate + CoA + NAD+ <=> Acetyl-CoA + CO2 + NADH + H+ (R00209, EC 1.2.1.104). Catalysed by pyruvate dehydrogenase E1 component subunit alpha: pdhA (IMZ16_00785); pyruvate dehydrogenase E1 component subunit beta: IMZ16_08875; dihydrolipoyl dehydrogenase: lpdA; pyruvate dehydrogenase E2 component (dihydrolipoyllysine-residue acetyltransferase): IMZ16_00790.
3-Methyl-2-oxobutanoic acid => 2-Methylpropanoyl-CoA. 3-Methyl-2-oxobutanoic acid + CoA + NAD+ <=> 2-Methylpropanoyl-CoA + CO2 + NADH + H+ (R01210, EC 1.2.1.25). Catalysed by dihydrolipoyl dehydrogenase: lpdA; 2-oxoisovalerate dehydrogenase E1 component: IMZ16_02505.
2-Oxobutanoate <=> (S)-2-Aminobutanoate. (S)-2-Aminobutanoate + 2-Oxoglutarate <=> 2-Oxobutanoate + L-Glutamate (R10991, EC 2.6.1.42). Catalysed by branched-chain amino acid aminotransferase: IMZ16_00880.
(S)-3-Methyl-2-oxopentanoic acid => (S)-2-Methylbutanoyl-CoA. (S)-3-Methyl-2-oxopentanoic acid + CoA + NAD+ <=> (S)-2-Methylbutanoyl-CoA + CO2 + NADH + H+ (R03171, EC 1.2.1.25). Catalysed by dihydrolipoyl dehydrogenase: lpdA; 2-oxoisovalerate dehydrogenase E1 component: IMZ16_02505.
Oxaloacetate <=> L-Aspartate. L-Aspartate + 2-Oxoglutarate <=> Oxaloacetate + L-Glutamate (R00355, EC 2.6.1.1). Catalysed by aspartate aminotransferase: IMZ16_04420.
4-Methyl-2-oxopentanoate <=> L-Leucine. L-Leucine + 2-Oxoglutarate <=> 4-Methyl-2-oxopentanoate + L-Glutamate (R01090, EC 2.6.1.42). Catalysed by branched-chain amino acid aminotransferase: IMZ16_00880.
4-Methyl-2-oxopentanoate => 3-Methylbutanoyl-CoA. 4-Methyl-2-oxopentanoate + CoA + NAD+ <=> 3-Methylbutanoyl-CoA + CO2 + NADH + H+ (R01651, EC 1.2.1.25). Catalysed by dihydrolipoyl dehydrogenase: lpdA; 2-oxoisovalerate dehydrogenase E1 component: IMZ16_02505.
Links 2-Oxo-5-methylthiopentanoic acid and Homomethionine. 2-Oxo-5-methylthiopentanoic acid + L-Amino acid <=> Homomethionine + 2-Oxo acid (R08622, EC 2.6.1.-). Catalysed by branched-chain amino acid aminotransferase: IMZ16_00880.
Links 2-Oxo-6-methylthiohexanoic acid and Dihomomethionine. 2-Oxo-6-methylthiohexanoic acid + L-Amino acid <=> Dihomomethionine + 2-Oxo acid (R08626, EC 2.6.1.-). Catalysed by branched-chain amino acid aminotransferase: IMZ16_00880.

The pathway described above: 2-Oxocarboxylic acid metabolism - Cruoricaptor ignavus
KEGG pathway civ01210
Class: Pathway map

Modules complete in this genome:
Citrate cycle, first carbon oxidation, oxaloacetate => 2-oxoglutarate (M00010)
Citrate cycle, second carbon oxidation, 2-oxoglutarate => oxaloacetate (M00011)
Pyruvate oxidation, pyruvate => acetyl-CoA (M00307)
